One subsystem of AGORA2 Campylobacter jejuni subsp jejuni ICDCCJ07002, a genome-scale metabolic model of Campylobacter jejuni subsp jejuni ICDCCJ07002, version 2.01: 4 reactions and 3 genes.

- N4-(Acetyl-Beta-D-Glucosaminyl)Asparagine + H2O ⇌ N-acetyl-D-glucosamine + L-asparagine in the cytosol. 1-beta-Aspartyl-N-acetyl-D-glucosaminylamine L-asparaginohydrolase, encoded by WP_002853796.1.
- CMP-N-acetyl-beta-neuraminate(2-) + alpha-N-acetylneuraminosyl-(2->3)-beta-D-galactosyl-(1->4)-beta-D-glucosylceramide(1-) ⇌ CMP + GD3 + H+ in the cytosol. CMP-N-acetylneuraminate:alpha-N-acetylneuraminyl-2,3-beta-D-galactoside alpha-2,8-N-acetylneuraminyltransferase, encoded by H840_RS0107735.
- alpha-N-Acetylneuraminyl-2,3-beta-D-galactosyl-R + CMP-N-acetyl-beta-neuraminate(2-) ⇌ alpha-N-Acetylneuraminyl-2,8-alpha-N-acetylneuraminyl-2,3-beta-D- galactosyl-R + CMP + H+ in the cytosol. CMP-N-acetylneuraminate:alpha-N-acetylneuraminyl-2,3-beta-D-galactoside alpha-2,8-N-acetylneuraminyltransferase, encoded by H840_RS0107735.
- D-Galactosyl-1,4-beta-D-glucosyl-R + UDP-D-galactose(2-) ⇌ D-Galactosyl-1,3-beta-D-galactosyl-1,4-beta-D-glucosyl-R + H+ + UDP in the cytosol. UDP-alpha-D-galactose:D-galactosyl-(1->4)-beta-D-glucosyl-R 3-beta-galactosyltransferase, encoded by H840_RS01980.

Subsystem: N-glycan degradation